One subsystem of Path2Models BMID000000140943, a genome-scale metabolic model of Mycoplasma arthritidis (strain 158L3-1): 45 reactions and 35 genes.
The model assigns no subsystems; reactions are grouped by the KEGG pathway of their KEGG reaction, so a group may be only a fragment of its pathway. Arrows are two-way because the pipeline did not curate directions.

1. ATP:pyruvate 2-O-phosphotransferase, EC 2.7.1.40
   pyruvate + ATP <=> H(+) + ADP + phosphoenolpyruvate  (intracellular)
   Genes: MARTH_orf034 or MetaCyc_GHIZ_33_MONOMER

2. GTP:pyruvate 2-O-phosphotransferase, EC 2.7.1.40
   H(+) + pyruvate + GTP <=> H(+) + GDP(2-) + phosphoenolpyruvate  (intracellular)
   Genes: MARTH_orf034

3. ATP:GMP phosphotransferase, EC 2.7.4.8
   H(+) + GMP(3-) + ATP <=> GDP(2-) + ADP  (intracellular)
   Genes: MARTH_orf715 or MetaCyc_GHIZ_542_MONOMER

4. ATP:GDP phosphotransferase, EC 2.7.4.6, 2.7.4.8
   H(+) + GTP + ADP <=> ATP + GDP(2-)  (intracellular)
   Genes: MARTH_orf034

5. GTP phosphohydrolase, EC 3.6.1.15, 3.6.1.3, 3.6.1.5, 3.6.5.-, 3.6.5.1, 3.6.5.2, 3.6.5.3, 3.6.5.4, 3.6.5.5, 3.6.5.6, 3.6.5.n1
   H(+) + H2O + GTP <=> H(+) + GDP(2-) + phosphate  (intracellular)
   Genes: MetaCyc_GHIZ_226_MONOMER or MetaCyc_GHIZ_291_MONOMER or MetaCyc_GHIZ_545_MONOMER or MetaCyc_GHIZ_407_MONOMER

6. IMP:L-aspartate ligase (GDP-forming), EC 6.3.4.4
   H(+) + IMP(2-) + L-aspartate(1-) + GTP <=> 2 H(+) + GDP(2-) + N(6)-(1,2-dicarboxylatoethyl)-AMP(4-) + phosphate  (intracellular)

7. N6-(1,2-dicarboxyethyl)AMP AMP-lyase (fumarate-forming), EC 4.3.2.2
   AMP + fumarate(2-) <=> N(6)-(1,2-dicarboxylatoethyl)-AMP(4-)  (intracellular)

8. dGTP:pyruvate 2-O-phosphotransferase, EC 2.7.1.40
   pyruvate + dGTP(3-) <=> H(+) + dGDP + phosphoenolpyruvate  (intracellular)
   Genes: MARTH_orf034

9. ATP:dGMP phosphotransferase, EC 2.7.4.12, 2.7.4.8
   dGDP + ADP <=> ATP + dGMP(2-)  (intracellular)
   Genes: MARTH_orf715

10. ATP:deoxyguanosine 5'-phosphotransferase, EC 2.7.1.113, 2.7.1.74
   H(+) + dGMP(2-) + ADP <=> ATP + 2'-deoxyguanosine  (intracellular)
   Genes: MetaCyc_GHIZ_302_MONOMER

11. Deoxyguanosine:orthophosphate ribosyltransferase, EC 2.4.2.1, 2.4.2.4
   guanine + 2-deoxy-alpha-D-ribose 1-phosphate(2-) <=> 2'-deoxyguanosine + phosphate  (intracellular)
   Genes: MARTH_orf237

12. ATP:dGDP phosphotransferase, EC 2.7.4.6
   H(+) + ATP + dGDP <=> dGTP(3-) + ADP  (intracellular)
   Genes: MARTH_orf034

13. Deoxyguanosine 5'-triphosphate:DNA deoxynucleotidyltransferase (DNA-directed), EC 2.7.7.7
   diphosphate(3-) + DNA <=> dGTP(3-) + DNA  (intracellular)
   Genes: MARTH_orf003 or MARTH_orf158 or MARTH_orf162 or MARTH_orf317 or MARTH_orf612 or MARTH_orf613 or MARTH_orf732

14. Deoxyadenosine 5'-triphosphate:DNA deoxynucleotidyltransferase (DNA-directed), EC 2.7.7.7
   diphosphate(3-) + DNA <=> dATP + DNA  (intracellular)
   Genes: MARTH_orf003 or MARTH_orf158 or MARTH_orf162 or MARTH_orf317 or MARTH_orf612 or MARTH_orf613 or MARTH_orf732

15. dATP:pyruvate 2-O-phosphotransferase, EC 2.7.1.40
   pyruvate + dATP <=> H(+) + dADP + phosphoenolpyruvate  (intracellular)
   Genes: MARTH_orf034

16. ATP:dAMP phosphotransferase, EC 2.7.4.11, 2.7.4.3
   dADP + ADP <=> ATP + dAMP  (intracellular)
   Genes: MARTH_orf418

17. ATP:dADP phosphotransferase, EC 2.7.4.6
   ATP + dADP <=> dATP + ADP  (intracellular)
   Genes: MARTH_orf034

18. 2'-Deoxyadenosine 5'-diphosphate:oxidized-thioredoxin 2'-oxidoreductase, EC 1.17.4.1
   thioredoxin + ADP <=> thioredoxin disulfide + H2O + dADP  (intracellular)

19. ATP:D-ribose-5-phosphate diphosphotransferase, EC 2.7.6.1
   H(+) + AMP + 5-phosphoribosyl diphosphate <=> ATP + D-ribose 5-phosphate  (intracellular)
   Genes: MARTH_orf112 or MetaCyc_GHIZ_87_MONOMER

20. D-Ribose 1,5-phosphomutase, EC 5.4.2.2, 5.4.2.7
   alpha-D-ribose 1-phosphate(2-) <=> D-ribose 5-phosphate  (intracellular)
   Genes: MARTH_orf033 or MetaCyc_GHIZ_32_MONOMER

21. 5'-Inosinate phosphoribohydrolase, EC 3.2.2.12
   hypoxanthine + D-ribose 5-phosphate <=> IMP(2-) + H2O  (intracellular)
   Genes: MARTH_orf377

22. IMP:diphosphate phospho-D-ribosyltransferase, EC 2.4.2.8
   hypoxanthine + 5-phosphoribosyl diphosphate <=> diphosphate(3-) + IMP(2-)  (intracellular)
   Genes: MARTH_orf377 or MetaCyc_GHIZ_301_MONOMER

23. ATP:polynucleotide adenylyltransferase, EC 2.7.7.19, 2.7.7.48, 2.7.7.6
   ATP + A 3'-phosphopolynucleotide <=> diphosphate(3-) + A 3'-phosphopolynucleotide  (intracellular)
   Genes: MARTH_orf212 or MARTH_orf213 or MARTH_orf411

24. GTP:RNA guanylyltransferase (DNA-directed), EC 2.7.7.48, 2.7.7.6
   A 3'-phosphopolynucleotide + GTP <=> diphosphate(3-) + A 3'-phosphopolynucleotide  (intracellular)
   Genes: MARTH_orf212 or MARTH_orf213 or MARTH_orf411

25. AMP:diphosphate phospho-D-ribosyltransferase, EC 2.4.2.7, 2.4.2.8
   adenine + 5-phosphoribosyl diphosphate <=> diphosphate(3-) + AMP  (intracellular)
   Genes: MARTH_orf610 or MetaCyc_GHIZ_457_MONOMER

26. XMP:pyrophosphate phosphoribosyltransferase, EC 2.4.2.22, 2.4.2.8
   9H-xanthine + 5-phosphoribosyl diphosphate <=> diphosphate(3-) + 5'-xanthylate(2-)  (intracellular)
   Genes: MARTH_orf377

27. GMP:diphosphate 5-phospho-alpha-D-ribosyltransferase, EC 2.4.2.22, 2.4.2.7, 2.4.2.8
   guanine + 5-phosphoribosyl diphosphate <=> diphosphate(3-) + GMP(3-)  (intracellular)
   Genes: MARTH_orf377 or MARTH_orf610 or MetaCyc_GHIZ_301_MONOMER

28. Guanosine 5'-monophosphate phosphohydrolase, EC 3.1.3.1, 3.1.3.2, 3.1.3.25, 3.1.3.31, 3.1.3.5, 3.1.3.6, 3.6.1.11
   guanosine + phosphate <=> GMP(3-) + H2O  (intracellular)

29. 1-(5'-Phosphoribosyl)-5-amino-4-imidazolecarboxamide:pyrophosphate phosphoribosyltransferase, EC 2.4.2.7
   5-phosphoribosyl diphosphate + 5-amino-4-imidazolecarboxyamide <=> diphosphate(3-) + 5-amino-1-(5-phospho-D-ribosyl)imidazole-4-carboxamide(2-)  (intracellular)
   Genes: MARTH_orf610

30. ATP:AMP phosphotransferase, EC 2.7.4.3
   AMP + ATP <=> 2 ADP  (intracellular)
   Genes: MARTH_orf418 or MetaCyc_GHIZ_335_MONOMER

31. Deoxyinosine:orthophosphate ribosyltransferase, EC 2.4.2.1, 2.4.2.4
   hypoxanthine + 2-deoxy-alpha-D-ribose 1-phosphate(2-) <=> phosphate + 2'-deoxyinosine  (intracellular)
   Genes: MARTH_orf237

32. Deoxyadenosine aminohydrolase, EC 3.5.4.17, 3.5.4.4
   H(+) + H2O + 2'-deoxyadenosine <=> NH4(+) + 2'-deoxyinosine  (intracellular)

33. ATP:carbamate phosphotransferase, EC 2.7.2.2
   2 H(+) + carbamoyl phosphate(2-) + ADP <=> CO(2) + NH4(+) + ATP  (intracellular)
   Genes: MARTH_orf130 or MetaCyc_GHIZ_101_MONOMER

34. Adenosine aminohydrolase, EC 3.5.4.4
   H(+) + H2O + adenosine <=> NH4(+) + inosine  (intracellular)

35. inosine:phosphate alpha-D-ribosyltransferase, EC 2.4.2.1, 2.4.2.15, 2.4.2.44
   hypoxanthine + alpha-D-ribose 1-phosphate(2-) <=> inosine + phosphate  (intracellular)
   Genes: MARTH_orf237

36. Guanine aminohydrolase, EC 3.5.4.3
   H(+) + H2O + guanine <=> NH4(+) + 9H-xanthine  (intracellular)
   Genes: MetaCyc_GHIZ_439_MONOMER

37. Xanthosine:orthophosphate ribosyltransferase, EC 2.4.2.-, 2.4.2.1
   9H-xanthine + alpha-D-ribose 1-phosphate(2-) <=> xanthosine + phosphate  (intracellular)
   Genes: MARTH_orf237 or MetaCyc_GHIZ_184_MONOMER

38. Adenosine:phosphate alpha-D-ribosyltransferase, EC 2.4.2.1, 2.4.2.28
   adenosine + phosphate <=> adenine + alpha-D-ribose 1-phosphate(2-)  (intracellular)
   Genes: MARTH_orf237 or MetaCyc_GHIZ_184_MONOMER

39. Deoxyadenosine:orthophosphate ribosyltransferase, EC 2.4.2.1, 2.4.2.4
   adenine + 2-deoxy-alpha-D-ribose 1-phosphate(2-) <=> 2'-deoxyadenosine + phosphate  (intracellular)
   Genes: MARTH_orf237 or MetaCyc_GHIZ_184_MONOMER

40. Adenosine ribohydrolase, EC 3.2.2.1, 3.2.2.7, 3.2.2.8
   H2O + adenosine <=> adenine + beta-D-ribose  (intracellular)
   Genes: MARTH_orf237

41. guanosine:phosphate alpha-D-ribosyltransferase, EC 2.4.2.1, 2.4.2.15
   guanine + alpha-D-ribose 1-phosphate(2-) <=> guanosine + phosphate  (intracellular)
   Genes: MARTH_orf237

42. ATP:ADP phosphatransferase, EC 2.4.2.12, 2.7.4.6, 3.6.4.10
   ATP + ADP <=> ATP + ADP  (intracellular)
   Genes: MARTH_orf034

43. Carbamoyl-phosphate:oxamate carbamoyltransferase, EC 2.1.3.5
   oxalurate + phosphate <=> carbamoyl phosphate(2-) + oxamate  (intracellular)

44. (S)-Ureidoglycolate:NADP+ oxidoreductase, EC 1.1.1.154
   H(+) + oxalurate + NADPH <=> (-)-ureidoglycolate + NADP(+)  (intracellular)

45. 10-Formyltetrahydrofolate:5'-phosphoribosylglycinamide formyltransferase, EC 2.1.2.2
   H(+) + N(2)-formyl-N(1)-(5-phospho-D-ribosyl)glycinamide(2-) + (6S)-5,6,7,8-tetrahydrofolate <=> 10-formyltetrahydrofolate(2-) + N(1)-(5-phospho-D-ribosyl)glycinamide(1-)  (intracellular)
   Genes: MetaCyc_GHIZ_617_MONOMER

Subsystem: Purine metabolism